Phenylalanine, tyrosine and tryptophan biosynthesis in Methylobacterium nodulans ORS 2060
Subsystem of KBase model GCF_000022085.1, a genome-scale metabolic model of Methylobacterium nodulans ORS 2060. It holds 19 reactions and 23 genes.
The model file names no subsystems; reactions are grouped by the subsystem or pathway that their identifiers have in BiGG, VMH, KEGG or MetaCyc, so a group may be only a fragment of its pathway.

- ATP + Shikimate ⇌ ADP + H+ + 3-phosphoshikimate in the cytosol. ATP:shikimate 3-phosphotransferase (EC 2.7.1.71), encoded by MNOD_RS05470.
- Phosphoenolpyruvate + 3-phosphoshikimate ⇌ Phosphate + 5-O--1-Carboxyvinyl-3-phosphoshikimate in the cytosol. Phosphoenolpyruvate:3-phosphoshikimate 5-O-(1-carboxyvinyl)-transferase (EC 2.5.1.19), encoded by MNOD_RS33575.
- 5-O--1-Carboxyvinyl-3-phosphoshikimate → Phosphate + Chorismate in the cytosol. 5-O-(1-Carboxyvinyl)-3-phosphoshikimate phosphate-lyase (chorismate-forming) (EC 4.2.3.5), encoded by MNOD_RS09040.
- L-Glutamine + Chorismate → Pyruvate + L-Glutamate + H+ + Anthranilate in the cytosol. Chorismate pyruvate-lyase (amino-accepting) (EC 4.1.3.27), encoded by MNOD_RS26385 and MNOD_RS26380.
- Anthranilate + PRPP → PPi + H+ + N-5-phosphoribosyl-anthranilate in the cytosol. N-(5-Phospho-D-ribosyl)anthranilate:pyrophosphate phosphoribosyl-transferase (EC 2.4.2.18), encoded by MNOD_RS26390.
- N-5-phosphoribosyl-anthranilate ⇌ 1-(2-carboxyphenylamino)-1-deoxyribulose 5-phosphate in the cytosol. N-(5-Phospho-beta-D-ribosyl)anthranilate ketol-isomerase (EC 5.3.1.24), encoded by MNOD_RS10630.
- H+ + 1-(2-carboxyphenylamino)-1-deoxyribulose 5-phosphate → H2O + CO2 + Indoleglycerol phosphate in the cytosol. 1-(2-Carboxyphenylamino)-1-deoxy-D-ribulose-5-phosphate carboxy-lyase(cyclizing) (EC 4.1.1.48), encoded by MNOD_RS26395.
- Indoleglycerol phosphate ⇌ Glyceraldehyde3-phosphate + indol in the cytosol. (1S,2R)-1-C-(indol-3-yl)glycerol 3-phosphate D-glyceraldehyde-3-phosphate-lyase (EC 4.1.2.8, 4.2.1.20), encoded by MNOD_RS10635 and MNOD_RS07790.
- L-Serine + indol → H2O + L-Tryptophan in the cytosol. L-serine hydro-lyase (adding indole; L-tryptophan-forming) (EC 4.2.1.122, 4.2.1.20), encoded by MNOD_RS10635 and MNOD_RS07790.
- NH3 + Chorismate → H2O + Pyruvate + H+ + Anthranilate in the cytosol. chorismate pyruvate-lyase (amino-accepting; anthranilate-forming) (EC 4.1.3.27), encoded by MNOD_RS26385 and MNOD_RS26380.
- Chorismate → Prephenate in the cytosol. Chorismate pyruvatemutase (EC 5.4.99.5), no gene assigned.
- NAD + Prephenate → NADH + CO2 + p-hydroxyphenylpyruvate in the cytosol. Prephenate:NAD+ oxidoreductase(decarboxylating) (EC 1.3.1.12), encoded by MNOD_RS27460.
- NADP + Prephenate → NADPH + CO2 + p-hydroxyphenylpyruvate in the cytosol. Prephenate:NADP+ oxidoreductase(decarboxylating) (EC 1.3.1.13), encoded by MNOD_RS27460.
- H+ + Prephenate → H2O + CO2 + Phenylpyruvate in the cytosol. prephenate hydro-lyase (decarboxylating; phenylpyruvate-forming) (EC 4.2.1.51, 4.2.1.91), encoded by MNOD_RS02510 or MNOD_RS20650.
- Oxaloacetate + Pretyrosine ⇌ L-Aspartate + Prephenate in the cytosol. L-arogenate:2-oxoglutarate aminotransferase (EC 2.6.1.57, 2.6.1.78), encoded by MNOD_RS27455.
- NADP + Shikimate ⇌ NADPH + H+ + 3-Dehydroshikimate in the cytosol. Shikimate:NADP+ 3-oxidoreductase (EC 1.1.1.25, 1.1.1.282), encoded by (MNOD_RS38005 and MNOD_RS26765 and MNOD_RS17785 and MNOD_RS06165) or (MNOD_RS00560 and MNOD_RS00550).
- H2O + Phosphoenolpyruvate + D-Erythrose4-phosphate → Phosphate + DAHP in the cytosol. Phosphoenolpyruvate:D-erythrose-4-phosphate C-(1-carboxyvinyl)transferase (phosphate hydrolysing, 2-carboxy-2-oxoethyl-forming) (EC 2.5.1.54, 4.1.2.15), encoded by MNOD_RS06070.
- DAHP → Phosphate + 5-Dehydroquinate in the cytosol. 2-Dehydro-3-deoxy-D-arabino-heptonate 7-phosphate phosphate-lyase (cyclyzing) (EC 4.2.3.4), encoded by MNOD_RS05465.
- 5-Dehydroquinate → H2O + 3-Dehydroshikimate in the cytosol. 3-Dehydroquinate hydro-lyase (EC 4.2.1.10), encoded by MNOD_RS00575.